243273.25 (emmamglass/PATHGENN), a genome-scale metabolic model of Mycoplasmoides genitalium G37: subsystems with one or two reactions
The model file names no subsystems; reactions are grouped by the subsystem or pathway that their identifiers have in BiGG, VMH, KEGG or MetaCyc, so a group may be only a fragment of its pathway.
The model names genes by KEGG entries, such as dpr:Despr_1292. These are probably homologs, not this organism's own genes.

Vitamin B6 metabolism
1. pyridoxine 5'-phosphate synthase, EC 2.6.99.2
   3-Amino-2-oxopropyl phosphate + 1-deoxy-D-xylulose5-phosphate → 2 H2O + Phosphate + H+ + Pyridoxine phosphate  (cytosol)
   Genes: dpr:Despr_1292

Lipoic acid metabolism
1. ATP:lipoate adenylyltransferase, EC 2.7.7.63
   ATP + (R)-Lipoic acid → PPi + Lipoyl-AMP  (cytosol)
   Genes: mge:MG_270
2. rxn07585, EC 2.7.7.63
   Lipoyl-AMP + Apoprotein ⇌ AMP + Protein N6-(lipoyl)lysine + 2 H+  (cytosol)
   Genes: mge:MG_270

Peptidoglycan biosynthesis
1. Udp-N-Acetylmuramoyl-L-Alanyl-D-Glutamyl-L-Lysine:Alanyl-D-Alanine Ligase (Adp-Forming), EC 6.3.2.10
   UDP-N-acetylmuramoyl-L-alanyl-D-glutamyl-L-lysine + ATP + Ala-Ala ⇌ UDP-N-acetylmuramoyl-L-alanyl-D-glutamyl-L-lysyl-D-alanyl-D-alanine + ADP + Phosphate + H+  (cytosol)
   Genes: kim:G3T16_04170

Pentose and glucuronate interconversions
1. GALU, EC 2.7.7.9
   UTP + Glucose-1-phosphate ⇌ UDP-glucose + PPi  (cytosol)
   Genes: mge:MG_453

Biosynthesis of ansamycins
1. 1-deoxy-1-imino-D-erythrose 4-phosphate synthase, EC 2.2.1.1
   Aminofructose 6-phosphate + ribose-5-phosphate ⇌ Iminoerythrose 4-phosphate + Sedoheptulose7-phosphate  (cytosol)
   Genes: mge:MG_066

Carbon fixation in photosynthetic organisms
1. Transketolase, Putative, EC 2.2.1.1
   D-fructose-6-phosphate + Glyceraldehyde3-phosphate ⇌ D-Erythrose4-phosphate + D-Xylulose5-phosphate  (cytosol)
   Genes: mge:MG_066
2. Sedoheptulose 1,7-Bisphosphate D-Glyceraldehyde-3-Phosphate-Lyase, EC 4.1.2.-, 4.1.2.13
   Glycerone-phosphate + D-Erythrose4-phosphate ⇌ Sedoheptulose 1,7-bisphosphate  (cytosol)
   Genes: mge:MG_023

molybdenum cofactor biosynthesis
1. Adenylyl-Molybdopterin:Molybdate Molybdate Transferase (Amp-Forming), EC 2.10.1.1
   Molybdate + 5'-O-{[({[(5aR,8R,9aR)-2-amino-4-oxo-6-sulfanyl-7-sulfido-3,5,5a,8,9a,10-hexahydro-4H-pyrano[3,2-g]pteridin-8-yl]methoxy}phosphinato)oxy]phosphinato}adenosine + H+ ⇌ Mo-molybdopterin + H2O + AMP  (cytosol)
   Genes: aai:AARI_04680 or iva:Isova_2221

Aminoacyl-tRNA biosynthesis
1. Glu-Trna(Gln):L-Glutamine Amido-Ligase(Adp-Forming), EC 6.3.5.7
   L-Glutamine + Glu-tRNA(Gln) + H2O + ATP ⇌ Gln-tRNA(Gln) + ADP + Phosphate + L-Glutamate + H+  (cytosol)
   Genes: mge:MG_099 or mge:MG_100 or smir:SMM_1073
2. Asp-tRNA(Asn):L-glutamine amido-ligase (ADP-forming), EC 6.3.5.6
   Asn-tRNA(Asn) + ADP + Phosphate + L-Glutamate + 2 H+ ⇌ Asp-tRNA(Asn) + H2O + ATP + L-Glutamine  (cytosol)
   Genes: mge:MG_099 or mge:MG_100 or smir:SMM_1073

Porphyrin and chlorophyll metabolism
1. S-Adenosyl-L-Methionine:Cobalt-Precorrin-5B (C1)-Methyltransferase, EC 2.1.1.195
   Cobalt-precorrin 5B + S-Adenosyl-L-methionine ⇌ S-Adenosyl-homocysteine + Cobalt-precorrin 6 + H+  (cytosol)
   Genes: pth:PTH_0951

pyruvate fermentation to acetate and lactate I
1. Pyruvate Dehydrogenase, EC 1.2.1.-, 1.2.1.M10, 1.2.4.1
   NAD + CoA + Pyruvate ⇌ Acetyl-CoA + NADH + CO2  (cytosol)
   Genes: mge:MG_274 or mge:MG_271 or mge:MG_272 or mge:MG_273

Ubiquinone and other terpenoid-quinone biosynthesis
1. Tyrosine Transaminase, EC 2.6.1.1, 2.6.1.5, 2.6.1.57
   2-Oxoglutarate + L-Tyrosine ⇌ p-hydroxyphenylpyruvate + L-Glutamate  (cytosol)
   Genes: mdv:C5Q96_00430
2. Nadh:Menaquinone Oxidoreductase, EC 1.6.5.2
   mql7 + NADH + H+ ⇌ Menaquinol + NAD  (cytosol)
   Genes: ess:ATZ33_10240

Phenylalanine, tyrosine and tryptophan biosynthesis
1. L-arogenate:2-oxoglutarate aminotransferase, EC 2.6.1.57, 2.6.1.78
   Oxaloacetate + Pretyrosine ⇌ L-Aspartate + Prephenate  (cytosol)
   Genes: mdv:C5Q96_00430
2. ANPRT, EC 2.4.2.18
   Anthranilate + PRPP → N-5-phosphoribosyl-anthranilate + PPi + H+  (cytosol)
   Genes: daa:AKL17_1428

Glyoxylate and dicarboxylate metabolism
1. Aminomethyltransferase, EC 1.4.4.2, 1.8.1.4, 2.1.2.10
   NAD + Glycine + Tetrahydrofolate ⇌ NADH + CO2 + NH3 + 5-10-Methylenetetrahydrofolate  (cytosol)
   Genes: mge:MG_271
2. Glyoxylate:oxygen oxidoreductase, EC 1.2.3.5
   H2O + O2 + Glyoxalate → H2O2 + H+ + Oxalate  (cytosol)

superpathway of cytosolic glycolysis (plants), pyruvate dehydrogenase and TCA cycle
1. 2-Oxoglutarate dehydrogenase complex, EC 1.2.1.M9, 1.2.4.2, 1.8.1.4
   NAD + CoA + 2-Oxoglutarate ⇌ Succinyl-CoA + NADH + CO2  (cytosol)
   Genes: mge:MG_271

Nitrogen metabolism
1. ATP:carbamate phosphotransferase, EC 2.7.2.2
   Carbamate + ATP ⇌ ADP + Carbamoylphosphate  (cytosol)
   Genes: haxi:HAALTHF_04080n

Alanine, aspartate and glutamate metabolism
1. GLUN, EC 3.5.1.2, 3.5.1.38, 6.3.5.4
   H2O + L-Glutamine → NH3 + L-Glutamate  (cytosol)
   Genes: haxi:HAALTHF_04080n

Sulfur metabolism
1. 3'-Phospho-5'-Adenylyl Sulfate 3'-Phosphohydrolase, EC 3.1.3.7
   H2O + 3-phosphoadenylylsulfate → Phosphate + APS  (cytosol)
   Genes: mge:MG_371 or mge:MG_190
2. L-Homocysteine Hydrogen-Sulfide-Lyase (Deaminating; 2-Oxobutanoate-Forming), EC 4.4.1.2
   Homocysteine + H2O → NH3 + H+ + 2-Oxobutyrate + H2S  (cytosol)

Amino sugar and nucleotide sugar metabolism
1. Protein-N(pai)-phosphohistidine:sugar N(pai)-phosphotransferase, EC 2.7.1.69
   N-Acetyl-beta-D-glucosamine + Protein N-pros-phosphohistidine ⇌ N-Acetyl-D-glucosamine 6-phosphate + Protein histidine  (cytosol)
   Genes: mvr:X781_11520

Fatty Acid Degradation
1. Probable Enoyl-Coa Hydratase/Isomerase, EC 4.2.1.-, 4.2.1.17, 4.2.1.55
   Crotonyl-CoA + H2O ⇌ (S)-3-Hydroxybutyryl-CoA  (cytosol)
   Genes: dex:HWD60_13890

beta-Alanine metabolism
1. 3-Hydroxypropionyl-CoA hydro-lyase, EC 4.2.1.116, 4.2.1.17
   3-Hydroxypropanoyl-CoA ⇌ Acrylyl-CoA + H2O  (cytosol)
   Genes: dex:HWD60_13890

unsaturated, even numbered fatty acid beta-oxidation
1. Atech2, EC 4.2.1.119, 4.2.1.17, 4.2.1.55
   3-Hydroxybutanoyl-CoA ⇌ H2O + Crotonyl-CoA  (cytosol)
   Genes: dex:HWD60_13890

Taurine and hypotaurine metabolism
1. Acetyl-Coa:Phosphate Acetyltransferase, EC 2.3.1.8
   Phosphate + Acetyl-CoA ⇌ Acetylphosphate + CoA  (cytosol)
   Genes: mge:MG_299
2. Acetate Kinase (Ec:2.7.2.1), EC 2.7.2.15
   Acetate + ATP ⇌ ADP + Acetylphosphate  (cytosol)
   Genes: mge:MG_357

glycerol degradation V
1. Phosphoenolpyruvate:glycerone phosphotransferase, EC 2.7.1.121
   Glycerone + Phosphoenolpyruvate → Pyruvate + Glycerone-phosphate  (cytosol)
   Genes: sfw:WN53_04215

Terpenoid backbone biosynthesis
1. 2-C-methyl-D-erythritol 2,4-cyclodiphosphate synthase, EC 4.6.1.12
   2-C-methyl-D-erythritol2-4-cyclodiphosphate + CMP → 2-phospho-4--cytidine5-diphospho-2-C-methyl-D-erythritol  (cytosol)
   Genes: cace:CACET_c36500

iron reduction and absorption
1. RXN-9458.ce
   2 Fe2+ [extracellular] ⇌ 2 Fe2+ [cytosol]

archaetidylserine and archaetidylethanolamine biosynthesis
1. rxn45744_c
   16 Oxidized-ferredoxins + (2S)-2,3-bis{[(3R,7R,11R)-3,7,11,15-tetramethylhexadecyl]oxy}propyl phosphate ⇌ 2,3-Bis-O-(geranylgeranyl)glycerol 1-phosphate + 16 Reduced-ferredoxins + 16 H+  (cytosol)
2. rxn46348_c, EC 1.3.1.101
   8 NAD(P)+ + (2S)-2,3-bis{[(3R,7R,11R)-3,7,11,15-tetramethylhexadecyl]oxy}propyl phosphate ⇌ 8 H+ + 2,3-Bis-O-(geranylgeranyl)glycerol 1-phosphate + 8 NADH-P-OR-NOP  (cytosol)

superpathway of phospholipid biosynthesis I (bacteria)
1. Acyl-Coa:Sn-Glycerol-3-Phosphate 1-O-Acyltransferase, EC 2.3.1.15
   strcoa + Glycerol-3-phosphate ⇌ 1-octadecanoyl-sn-glycerol 3-phosphate + CoA  (cytosol)

Tyrosine metabolism
1. L-Tyrosine,L-dopa:oxygen oxidoreductase, EC 1.10.3.1, 1.14.18.1
   O2 + L-Tyrosine → Dopaquinone + H2O  (cytosol)
2. 4-Hydroxyphenylpyruvate:oxygen oxidoreductase (decarboxylating), EC 1.2.3.13
   2 p-hydroxyphenylpyruvate + O2 → 2 4-Hydroxyphenylacetate + 2 CO2  (cytosol)

oxalate degradation I
1. rxn45616_c, EC 1.2.7.10
   Oxalate + 2 Oxidized-ferredoxins ⇌ 2 CO2 + 2 Reduced-ferredoxins  (cytosol)

nitrogen fixation II (flavodoxin)
1. rxn46323_c, EC 1.19.6.1
   N2 + 4 Reduced-flavodoxins + 16 H2O + 16 ATP ⇌ H2 + 4 Oxidized-flavodoxins + 16 ADP + 16 Phosphate + 2 NH3 + 6 H+  (cytosol)
2. Reduced Flavodoxin:Dinitrogen Oxidoreductase (Atp-Hydrolysing), EC 1.19.6.1
   H2O + ATP + 7 H+ + N2 + 6 Reduced-flavodoxins ⇌ ADP + Phosphate + 2 NH3 + 6 Oxidized-flavodoxins  (cytosol)

hydrogen production I
1. bifurcating [FeFe] hydrogenase, EC 1.12.1.4
   NAD + 2 H2 + 2 Oxidized-ferredoxins ⇌ NADH + 3 H+ + 2 Reduced-ferredoxins  (cytosol)

L-leucine degradation I
1. 4-Methyl-2-Oxopentanoate:Nad+ Oxidoreductase (Coa-Mehtylpropanoylating), EC 1.2.1.25
   4MOP + NAD + CoA ⇌ Isovaleryl-CoA + NADH + CO2  (cytosol)

L-lysine degradation XI (mammalian)
1. L-Alpha-Aminoadipate Delta-Semialdehyde:Nad+ Oxidoreductase, EC 1.2.1.31
   Allysine + H2O + NAD(P)+ ⇌ 2 H+ + L-2-Aminoadipate + NADH-P-OR-NOP  (cytosol)

Bisphenol degradation
1. 4-Hydroxyphenylacetate Hydrolase, EC 3.1.1.-, 3.1.1.2
   4-Hydroxyphenylacetate + H2O ⇌ Quinol + Acetate  (cytosol)

L-lysine degradation IX
1. L-Lysine:Pyruvate Aminotransferase
   Pyruvate + L-Lysine ⇌ L-Alanine + Allysine  (cytosol)

L-proline biosynthesis II (from arginine)
1. L-Citrulline N5-carbamoyldihydrolase, EC 3.5.1.20
   H2O + 2 H+ + Citrulline ⇌ CO2 + NH3 + Ornithine  (cytosol)

4-aminophenol degradation
1. benzene-1,4-diol synthase, EC 3.5.4.-
   H2O + H+ + p-Aminophenol ⇌ NH3 + Quinol  (cytosol)

nitrate reduction I (denitrification)
1. nitrate transport in via nitrite antiport
   Nitrite [extracellular] + Nitrate [extracellular] ⇌ Nitrite [cytosol] + Nitrate [cytosol]

nitrite-dependent anaerobic methane oxidation
1. R09996
   2 NO ⇌ O2 + N2  (cytosol)

L-isoleucine biosynthesis V
1. rxn41988_c
   CoA + 3MOP + 2 Oxidized-ferredoxins ⇌ CO2 + H+ + 2-Methylbutyryl-CoA + 2 Reduced-ferredoxins  (cytosol)

formaldehyde assimilation I (serine pathway)
1. RXN-2802
   2 H2O + Acetyl-CoA → Glyoxalate + CoA + 5 H+  (cytosol)

L-methionine biosynthesis IV (archaea)
1. rxn41427_c, EC 2.8.1.m
   3 H+ + H2S + L-Aspartate4-semialdehyde + 2 Reduced-ferredoxins ⇌ H2O + Homocysteine + 2 Oxidized-ferredoxins  (cytosol)

Valine, leucine and isoleucine biosynthesis
1. Pyruvate:2-Oxobutanoate Acetaldehydetransferase (Decarboxylating), EC 2.2.1.6
   Pyruvate + H+ + 2-Oxobutyrate ⇌ CO2 + 2-Aceto-2-hydroxybutanoate  (cytosol)